AGORA2 Salmonella enterica subsp enterica serovar Montevideo str CT 02035320: Galactose metabolism
Organism: Salmonella enterica subsp enterica serovar Montevideo str CT 02035320
9 reactions and 9 genes.

reaction | equation | compartment | EC | gene rule | PMID
GALCTND: galactonate dehydratase | D-Galactonate -> 2-Dehydro-3-deoxy-D-galactonate + H2O | cytosol | 4.2.1.6 | QX46_RS22275 | -
DDGALK: 2-dehydro-3-deoxygalactonokinase | 2-Dehydro-3-deoxy-D-galactonate + ATP -> 2-Dehydro-3-deoxy-D-galactonate 6-phosphate + ADP + H+ | cytosol | 2.7.1.58 | QX46_RS22285 | -
DDPGALA: 2-dehydro-3-deoxy-6-phosphogalactonate aldolase | 2-Dehydro-3-deoxy-D-galactonate 6-phosphate <-> Glyceraldehyde 3-phosphate + Pyruvate | cytosol | 4.1.2.21 | QX46_RS22280 | -
GALK: Galactokinase | ATP + D-Galactose -> ADP + D-galactopyranose 1-phosphate + H+ | cytosol | 2.7.1.6 | QX46_RS13035 | -
GALT: Galactose-1-Phosphate Uridylyltransferase | D-galactopyranose 1-phosphate + H+ + UTP <-> Diphosphate + UDP-D-galactose(2-) | cytosol | 2.7.7.10, 2.7.7.64 | QX46_RS13040 | -
UDPG4E: UDPglucose 4-Epimerase | UDPglucose <-> UDP-D-galactose(2-) | cytosol | 5.1.3.2 | QX46_RS13045 | -
UGLT: UDPglucose-Hexose-1-Phosphate Uridylyltransferase | D-galactopyranose 1-phosphate + UDPglucose <-> D-Glucose 1-phosphate + UDP-D-galactose(2-) | cytosol | 2.7.7.12 | - | -
GALU: UTP-Glucose-1-Phosphate Uridylyltransferase | D-Glucose 1-phosphate + H+ + UTP <-> Diphosphate + UDPglucose | cytosol | 2.7.7.9 | QX46_RS20990 or QX46_RS12855 | -
GLTPD: Galactitol-1-phosphate dehydrogenase | Galactitol 1-phosphate + NAD+ <-> H+ + NADH + D-Tagatose 6-phosphate | cytosol | 1.1.1.251 | QX46_RS15860 | -